MetaCyc:1,4-dihydroxy-2-naphthoate biosynthesis II (plants) in an organism or community that the file does not name
Subsystem of Model Exported from COBRA Toolbox (emilpaulitz/PCM), a genome-scale metabolic model of an organism or community that the file does not name. It holds 10 reactions and 3 genes.

1. 4-(2-carboxyphenyl)-4-oxobutanoyl-CoA dehydratase (cyclizing), EC 4.1.3.36
   2-Succinylbenzoyl-CoA + 0.447474 prot_standard -> H2O, water + 1,4-Dihydroxy-2-naphthoyl-CoA  (chloroplast)
   Note: Evidence and GPR from Uniprot or BRENDA

2. 1,4-dihydroxy-2-naphthoyl-CoA hydrolase, EC 3.1.2.28
   H2O, water + 1,4-Dihydroxy-2-naphthoyl-CoA + 0.447474 prot_standard -> 4 H+, proton + 1,4-Dihydroxy-2-naphthoate + CoA  (chloroplast)

3. chorismate hydroxymutase, EC 5.4.4.2
   2 H+, proton + Chorismate + 2.85024 prot_Q9M9V6 -> Isochorismate  (chloroplast)
   Genes: At1g18870

4. chorismate hydroxymutase (reversible), EC 5.4.4.2
   Isochorismate + 9.62747 prot_Q9M9V6 -> 2 H+, proton + Chorismate  (chloroplast)
   Genes: At1g18870

5. chorismate hydroxymutase, EC 5.4.4.2
   2 H+, proton + Chorismate + 2.85887 prot_Q9S7H8 -> Isochorismate  (chloroplast)
   Genes: At1g74710

6. chorismate hydroxymutase (reversible), EC 5.4.4.2
   Isochorismate + 9.65664 prot_Q9S7H8 -> 2 H+, proton + Chorismate  (chloroplast)
   Genes: At1g74710

7. 1,4-dihydroxy-2-naphthoyl-CoA hydrolase (reversible), EC 3.1.2.28
   4 H+, proton + 1,4-Dihydroxy-2-naphthoate + CoA + 0.447474 prot_standard -> H2O, water + 1,4-Dihydroxy-2-naphthoyl-CoA  (chloroplast)

8. 2-succinyl-5-enolpyruvyl-6-hydroxy-3-cyclohexene-1-carboxylate synthase, EC 2.2.1.9
   alpha-Ketoglutarate, 2-Oxoglutarate + 2 H+, proton + Isochorismate + 1056.57 prot_Q15KI9 -> 2-Succinyl-5-enolpyruvyl-6-hydroxy-3-cyclohexene-1-carboxylate + CO2, carbon dioxide  (chloroplast)
   Genes: At1g68890/At1g68900
   Note: Imported from aragem model, gpr from Uniprot

9. 2-succinyl-6-hydroxy-2,4-cyclohexadiene-1-carboxylate synthase, EC 4.2.99.20
   2-Succinyl-5-enolpyruvyl-6-hydroxy-3-cyclohexene-1-carboxylate + 0.316337 prot_Q15KI9 -> Pyruvate + H+, proton + (1R,6R)-6-Hydroxy-2-succinylcyclohexa-2,4-diene-1-carboxylate  (chloroplast)
   Genes: At1g68890/At1g68900
   Note: Imported from aragem model, gpr from Uniprot

10. (1R,6R)-6-hydroxy-2-succinylcyclohexa-2,4-diene-1-carboxylate hydrolyase (2-succinylbenzoate-forming), EC 4.2.1.113
   (1R,6R)-6-Hydroxy-2-succinylcyclohexa-2,4-diene-1-carboxylate + 0.433019 prot_Q15KI9 -> H2O, water + 2-Succinylbenzoate  (chloroplast)
   Genes: At1g68890/At1g68900
   Note: Imported from aragem model, gpr from Uniprot

Genes: At1g18870, At1g74710, At1g68890/At1g68900